Cardiolipin Biosynthesis CL(16:0/18:2(9Z,12Z)/20:2(11Z,14Z)/20:4(5Z,8Z,11Z,14Z)) (SMP0280945)

Organism: Mus musculus
Category: Metabolite Pathway / Metabolic

Description:
Cardiolipin (CL) is an important component of the inner mitochondrial membrane where it constitutes about 20% of the total lipid composition. It is essential for the optimal function of numerous enzymes that are involved in mitochondrial energy metabolism (Wikipedia). Cardiolipin biosynthesis occurs mainly in the mitochondria, but there also exists an alternative synthesis route for CDP-diacylglycerol that takes place in the endoplasmic reticulum. This second route may supplement this pathway. All membrane-localized enzymes are coloured dark green in the image. First, dihydroxyacetone phosphate (or glycerone phosphate) from glycolysis is used by the cytosolic enzyme glycerol-3-phosphate dehydrogenase [NAD(+)] to synthesize sn-glycerol 3-phosphate. Second, the mitochondrial outer membrane enzyme glycerol-3-phosphate acyltransferase esterifies an acyl-group to the sn-1 position of sn-glycerol 3-phosphate to form 1-acyl-sn-glycerol 3-phosphate (lysophosphatidic acid or LPA). Third, the enzyme 1-acyl-sn-glycerol-3-phosphate acyltransferase converts LPA into phosphatidic acid (PA or 1,2-diacyl-sn-glycerol 3-phosphate) by esterifying an acyl-group to the sn-2 position of the glycerol backbone. PA is then transferred to the inner mitochondrial membrane to continue cardiolipin synthesis. Fourth, magnesium-dependent phosphatidate cytidylyltransferase catalyzes the conversion of PA into CDP-diacylglycerol. Fifth, CDP-diacylglycerol--glycerol-3-phosphate 3-phosphatidyltransferase synthesizes phosphatidylglycerophosphate (PGP). Sixth, phosphatidylglycerophosphatase and protein-tyrosine phosphatase dephosphorylates PGP to form phosphatidylglycerol (PG). Last, cardiolipin synthase catalyzes the synthesis of cardiolipin by transferring a phosphatidyl group from a second CDP-diacylglycerol to PG. It requires a divalent metal cation cofactor.

Proteins:
Glycerol-3-phosphate dehydrogenase [NAD(+)], cytoplasmic (Gpd1, P13707); Glycerol-3-phosphate dehydrogenase [NAD(+)], cytoplasmic (Gpd1, Q5DTS5); 1-Acyl-sn-glycerol-3-phosphate acyltransferase epsilon (Agpat5, Q9D1E8); 1-acyl-sn-glycerol-3-phosphate acyltransferase epsilon (Agpat5, Q8CGN6); Phosphatidate cytidylyltransferase 2 (Cds2, Q99L43); Phosphatidate cytidylyltransferase 2 (Cds2, Q6NSU1); CDP-diacylglycerol--glycerol-3-phosphate 3-phosphatidyltransferase, mitochondrial (Pgs1, Q8BHF7); CDP-diacylglycerol--glycerol-3-phosphate 3-phosphatidyltransferase, mitochondrial (Pgs1, Q8R4R7); Phosphatidylglycerophosphatase and protein-tyrosine phosphatase 1 (Ptpmt1, Q66GT5); Phosphatidylglycerophosphatase and protein-tyrosine phosphatase 1 (Ptpmt1, Q9D622); Glycerol-3-phosphate acyltransferase; Cardiolipin synthase

Genes in the diagram:
Gpam, Crls1

Metabolites:
CDP-DG(16:0/18:2(9Z,12Z)); Coenzyme A; Cytidine monophosphate; Cytidine triphosphate; Dihydroxyacetone phosphate; Glycerol 3-phosphate; Hydrogen Ion; Linoleoyl-CoA; LysoPA(16:0/0:0); NAD; NADH; PA(16:0/18:2(9Z,12Z)); PG(16:0/16:0); PGP(16:0/18:2(9Z,12Z)); Phosphate; Pyrophosphate; Water

Reactions among these elements:
1. Dihydroxyacetone phosphate + NADH => Glycerol 3-phosphate + NAD; enzyme: Glycerol-3-phosphate dehydrogenase [NAD(+)], cytoplasmic (Gpd1)
2. LysoPA(16:0/0:0) + Linoleoyl-CoA => PA(16:0/18:2(9Z,12Z)) + Coenzyme A; enzyme: 1-Acyl-sn-glycerol-3-phosphate acyltransferase epsilon (Agpat5)
3. Cytidine triphosphate + PA(16:0/18:2(9Z,12Z)) => Pyrophosphate + CDP-DG(16:0/18:2(9Z,12Z)); enzyme: Phosphatidate cytidylyltransferase 2 (Cds2)
4. CDP-DG(16:0/18:2(9Z,12Z)) + Glycerol 3-phosphate => PGP(16:0/18:2(9Z,12Z)) + Cytidine monophosphate; enzyme: CDP-diacylglycerol--glycerol-3-phosphate 3-phosphatidyltransferase, mitochondrial (Pgs1)

References:
PMID 3027100, PMID 3755721, PMID 3015943, PMID 1721057, PMID 16682971, PMID 16141072